Model Exported from COBRA Toolbox (davinsaviro/21soilGEMs): genome-scale metabolic model of an organism or community that the file does not name
File caujManual5.xml in the GitHub repository davinsaviro/21soilGEMs.

The model has 4067 reactions, 3262 metabolites and 946 genes. Metabolites by compartment: cytoplasm 2254, extracellular space 903, periplasm 105.

Subsystems (reactions, genes):
- Exchange and demand reactions: 900, 0
- Transport between c and e: 805, 0
- Reactions with no subsystem: 346, 243
- Purine metabolism: 83, 74
- Transport between p and c: 69, 0
- Transport between e and p: 64, 0
- Amino sugar and nucleotide sugar metabolism: 59, 41
- Arginine and proline metabolism: 52, 42
- Cysteine and methionine metabolism: 51, 40
- Pyrimidine metabolism: 49, 35
- Fatty acid biosynthesis: 49, 36
- Glyoxylate and dicarboxylate metabolism: 48, 78
- Glycine, serine and threonine metabolism: 46, 65
- O-Antigen nucleotide sugar biosynthesis: 44, 29
- Pyruvate metabolism: 41, 53
- Valine, leucine and isoleucine degradation: 41, 56
- Benzoate degradation: 40, 70
- Aminobenzoate degradation: 39, 37
- Porphyrin and chlorophyll metabolism: 38, 31
- Carbon fixation pathways in prokaryotes: 37, 55
- Pentose and glucuronate interconversions: 37, 41
- Propanoate metabolism: 36, 65
- Methane metabolism: 35, 36
- Fatty acid degradation: 35, 28
- Pentose phosphate pathway: 35, 50
- Butanoate metabolism: 34, 76
- Carotenoid biosynthesis: 33, 6
- Glycolysis / Gluconeogenesis: 32, 42
- Folate biosynthesis: 32, 26
- Phenylalanine metabolism: 31, 46
- Phenylalanine, tyrosine and tryptophan biosynthesis: 31, 26
- Fructose and mannose metabolism: 31, 50
- Alanine, aspartate and glutamate metabolism: 30, 38
- Metabolism of xenobiotics by cytochrome P450: 30, 11
- Starch and sucrose metabolism: 29, 32
- Nicotinate and nicotinamide metabolism: 28, 33
- Tyrosine metabolism: 27, 27
- Fatty acid elongation: 27, 16
- Galactose metabolism: 26, 47
- Valine, leucine and isoleucine biosynthesis: 24, 13
- Lysine biosynthesis: 24, 24
- Terpenoid backbone biosynthesis: 23, 17
- Aminoacyl-tRNA biosynthesis: 23, 24
- Pantothenate and CoA biosynthesis: 22, 24
- Xylene degradation: 22, 13
- Arginine biosynthesis: 21, 25
- Glycerophospholipid metabolism: 21, 12
- Tryptophan metabolism: 20, 40
- Sulfur metabolism: 20, 28
- One carbon pool by folate: 20, 14
- Chlorocyclohexane and chlorobenzene degradation: 20, 11
- Lysine degradation: 19, 38
- Ascorbate and aldarate metabolism: 19, 26
- Histidine metabolism: 19, 28
- Toluene degradation: 19, 23
- Lipopolysaccharide biosynthesis: 19, 14
- Citrate cycle (TCA cycle): 18, 23
- Carbon fixation in photosynthetic organisms: 18, 17
- Ubiquinone and other terpenoid-quinone biosynthesis: 18, 14
- Glutathione metabolism: 17, 24
- Biotin metabolism: 17, 26
- Biosynthesis of type II polyketide products: 17, 8
- Nitrogen metabolism: 16, 18
- Vitamin B6 metabolism: 16, 17
- Dioxin degradation: 16, 8
- beta-Alanine metabolism: 16, 28
- Thiamine metabolism: 16, 15
- Peptidoglycan biosynthesis: 16, 13
- Polyketide sugar unit biosynthesis: 15, 20
- Geraniol degradation: 15, 26
- Glycerolipid metabolism: 14, 20
- Chloroalkane and chloroalkene degradation: 14, 15
- Riboflavin metabolism: 13, 6
- Inositol phosphate metabolism: 13, 12
- Naphthalene degradation: 13, 7
- Drug metabolism - other enzymes: 13, 10
- Glucosinolate biosynthesis: 12, 3
- Selenocompound metabolism: 12, 15
- Biosynthesis of type II polyketide backbone: 12, 10
- C5-Branched dibasic acid metabolism: 11, 14
- Polycyclic aromatic hydrocarbon degradation: 11, 9
- Caprolactam degradation: 11, 26
- Steroid hormone biosynthesis: 10, 10
- Streptomycin biosynthesis: 9, 14
- Cyanoamino acid metabolism: 9, 14
- Phenylpropanoid biosynthesis: 9, 10
- Steroid degradation: 9, 8
- Biosynthesis of various secondary metabolites - part 1: 9, 3
- D-Glutamine and D-glutamate metabolism: 8, 10
- Phenazine biosynthesis: 8, 8
- Primary bile acid biosynthesis: 8, 3
- Glycosaminoglycan degradation: 8, 6
- Drug metabolism - cytochrome P450: 8, 14
- Biosynthesis of enediyne antibiotics: 8, 10
- Taurine and hypotaurine metabolism: 7, 13
- Monobactam biosynthesis: 7, 9
- Biosynthesis of unsaturated fatty acids: 7, 5
- Styrene degradation: 7, 11
- Arachidonic acid metabolism: 7, 3
- Tetracycline biosynthesis: 7, 13
- Fluorobenzoate degradation: 7, 3
- Tropane, piperidine and pyridine alkaloid biosynthesis: 6, 11
- Novobiocin biosynthesis: 6, 10
- Biosynthesis of various secondary metabolites - part 2: 6, 20
- Furfural degradation: 6, 11
- Ethylbenzene degradation: 6, 5
- Prodigiosin biosynthesis: 6, 22
- Monoterpenoid biosynthesis: 6, 4
- Synthesis and degradation of ketone bodies: 5, 10
- Acarbose and validamycin biosynthesis: 5, 8
- D-Arginine and D-ornithine metabolism: 5, 3
- Limonene and pinene degradation: 5, 5
- Biosynthesis of vancomycin group antibiotics: 5, 6
- Atrazine degradation: 4, 7
- D-Alanine metabolism: 4, 7
- Biosynthesis of various secondary metabolites - part 3: 4, 8
- Retinol metabolism: 4, 8
- Sphingolipid metabolism: 4, 7
- Caffeine metabolism: 4, 1
- Nitrotoluene degradation: 4, 3
- Diterpenoid biosynthesis: 4, 1
- Lipoarabinomannan (LAM) biosynthesis: 4, 3
- Lipoic acid metabolism: 4, 2
- Transport between p and e: 4, 0
- Carbapenem biosynthesis: 3, 3
- Biosynthesis of siderophore group nonribosomal peptides: 3, 8
- Penicillin and cephalosporin biosynthesis: 3, 6
- Phosphonate and phosphinate metabolism: 3, 7
- Ether lipid metabolism: 3, 3
- Biosynthesis of ansamycins: 3, 3
- alpha-Linolenic acid metabolism: 3, 3
- Isoquinoline alkaloid biosynthesis: 2, 7
- N-Glycan biosynthesis: 2, 3
- Glycosphingolipid biosynthesis - globo and isoglobo series: 2, 2
- Cutin, suberine and wax biosynthesis: 2, 0
- Neomycin, kanamycin and gentamicin biosynthesis: 1, 2
- Aflatoxin biosynthesis: 1, 7
- Zeatin biosynthesis: 1, 1
- Benzoxazinoid biosynthesis: 1, 2
- Clavulanic acid biosynthesis: 1, 2
- Glycosphingolipid biosynthesis - ganglio series: 1, 1
- Bisphenol degradation: 1, 1
- Flavone and flavonol biosynthesis: 1, 1
- Insect hormone biosynthesis: 1, 4
- Betalain biosynthesis: 1, 2
- Other types of O-glycan biosynthesis: 1, 1
- Staurosporine biosynthesis: 1, 5
- Indole alkaloid biosynthesis: 1, 1
- Arabinogalactan biosynthesis - Mycobacterium: 1, 2
- Various types of N-glycan biosynthesis: 1, 1
- Linoleic acid metabolism: 1, 0

Biomass reaction Biomass_rxn: 37.187 H2O + 37.294 ATP + 0.00139162 NAD+ + 8.01235e-05 NADH + 0.000260401 NADPH + 6.40988e-05 NADP+ + 0.00786667 CoA + 0.000633927 Diphosphate + 0.000633927 Ammonia + 0.0101209 FAD + 0.00320494 Pyridoxal phosphate + 0.00576889 S-Adenosyl-L-methionine + 0.221174 L-Glutamate + 0.513263 Glycine + 0.431803 L-Alanine + 0.619043 GTP + 0.288401 L-Lysine + 0.202582 L-Aspartate + 0.00379046 Glutathione + 0.000633927 Sulfate + 0.00620311 FMN + 0.249443 L-Arginine + 0.384234 CTP + 0.221236 L-Glutamine + 0.181657 L-Serine + 0.00433395 Thiamin diphosphate + 0.12912 L-Methionine + 0.0692998 UTP + 0.048675 L-Tryptophan + 0.155693 L-Phenylalanine + 0.116094 L-Tyrosine + 0.0086679 Malonyl-CoA + 0.0770024 L-Cysteine + 0.00718143 Tetrahydrofolate + 0.00379046 Biotin + 0.378191 L-Leucine + 0.00191834 Isopentenyl diphosphate + 0.00703662 dATP + 0.00125996 Putrescine + 0.0795943 L-Histidine + 0.00776581 5,10-Methylenetetrahydrofolate + 0.0309534 L-Proline + 0.202595 L-Asparagine + 0.354796 L-Valine + 0.213172 L-Threonine + 0.00776581 10-Formyltetrahydrofolate + 0.0621117 dGTP + 0.00252122 Spermidine + 0.0328928 Phosphatidylglycerol + 0.246216 L-Isoleucine + 0.00776581 5-Methyltetrahydrofolate + 0.0616088 dCTP + 0.00703662 dTTP + 0.00138805 1,2-Diacyl-sn-glycerol + 0.0185886 Menaquinone + 8.09957e-05 1-Acylglycerol + 0.0548213 3-D-Glucosyl-1,2-diacylglycerol + 0.00320494 Lipoyl-[acp] + 0.000422874 acylPG + 0.000728395 Palmitoleic acid + 0.016316 Ubiquinone-8 + 0.0172574 Peptidoglycan + 0.00051983 Linoleate => 37.187 ADP + 37.187 Orthophosphate + 37.187 H+ + Biomass